AGORA 1.03 Desulfovibrio desulfuricans subsp. desulfuricans DSM 642: Ubiquinone and other terpenoid-quinone biosynthesis
Organism: Desulfovibrio desulfuricans subsp. desulfuricans DSM 642
13 reactions and 5 genes.

reaction | equation | compartment | EC | gene rule | PMID
AMMQT8r: S-adenosylmethione:2-demthylmenaquinone methyltransferase (menaquinone 8) | 2-Demethylmenaquinone 8 + S-Adenosyl-L-methionine <=> S-Adenosyl-L-homocysteine + H+ + Menaquinone 8 | cytosol | - | g.207114.CDS.1988 | -
PHYQS: 2-heptaprenyl-1,4-naphthoquinone methyltransferase (EC 2.1.1.163) | S-Adenosyl-L-methionine + Demethylphylloquinone <=> S-Adenosyl-L-homocysteine + H+ + phylloquinone | cytosol | - | g.207114.CDS.1988 | -
CHRPL: Chorismate pyruvate lyase | chorismate => 4-hydroxybenzoate + pyruvate | cytosol | 4.1.3.40 | - | -
HBZOPT: Hydroxybenzoate octaprenyltransferase | 4-hydroxybenzoate + all-trans-Octaprenyl diphosphate => 3-Octaprenyl-4-hydroxybenzoate + Diphosphate | cytosol | 2.5.1.39 | g.207114.CDS.903 | -
OPHBDC: Octaprenyl-hydroxybenzoate decarboxylase | 3-Octaprenyl-4-hydroxybenzoate + H+ => 2-Octaprenylphenol + CO2 | cytosol | 4.1.1.98 | g.207114.CDS.675 or g.207114.CDS.2005 | -
OPHHX3: 2-Octaprenylphenol hydroxylase (anaerobic) | 2-Octaprenylphenol + 2 ATP + 3 H2O + NAD+ => 2-Octaprenyl-6-hydroxyphenol + 2 ADP + 3 H+ + NADH + 2 phosphate | cytosol | - | - | -
OHPHM: 2-octaprenyl-6-hydroxyphenol methylase | 2-Octaprenyl-6-hydroxyphenol + S-Adenosyl-L-methionine => 2-Octaprenyl-6-methoxyphenol + S-Adenosyl-L-homocysteine + H+ | cytosol | 2.1.1.222 | - | -
OMPHHX3: 2-octaprenyl-6-methoxyphenol hydroxylase (anaerobic) | 2-Octaprenyl-6-methoxyphenol + 2 ATP + 3 H2O + NAD+ => 2-Octaprenyl-6-methoxy-1,4-benzoquinol + 2 ADP + 3 H+ + NADH + 2 phosphate | cytosol | - | - | -
OMBZLM: 2-Octaprenyl-6-methoxy-benzoquinol methylase | 2-Octaprenyl-6-methoxy-1,4-benzoquinol + S-Adenosyl-L-methionine => 2-Octaprenyl-3-methyl-6-methoxy- 1,4-benzoquinol + S-Adenosyl-L-homocysteine + H+ | cytosol | 2.1.1.201 | - | -
OMMBLHX3: 2-Octaprenyl-3-methyl-6-methoxy-1,4-benzoquinol hydroxylase (anaerobic) | 2-Octaprenyl-3-methyl-6-methoxy- 1,4-benzoquinol + 2 ATP + 3 H2O + NAD+ => 2-Octaprenyl-3-methyl-5-hydroxy-6-methoxy-1,4-benzoquinol + 2 ADP + 3 H+ + NADH + 2 phosphate | cytosol | - | - | -
DMQMT: 3-Dimethylubiquinonol 3-methyltransferase | 2-Octaprenyl-3-methyl-5-hydroxy-6-methoxy-1,4-benzoquinol + S-Adenosyl-L-methionine => S-Adenosyl-L-homocysteine + H+ + Ubiquinol-8 | cytosol | 2.1.1.64 | - | -
DHNAOPT: 1,4-dihydroxy-2-naphthoate octaprenyltransferase (EC 2.5.1.74) | 1,4-Dihydroxy-2-naphthoate + Phytyl diphosphate <=> CO2 + Demethylphylloquinone + H+ + Diphosphate | cytosol | - | g.207114.CDS.922 | -
DHNAOT4: 1,4-dihydroxy-2-naphthoate octaprenyltransferase | 1,4-Dihydroxy-2-naphthoate + H+ + all-trans-Octaprenyl diphosphate => 2-Demethylmenaquinol 8 + CO2 + Diphosphate | cytosol | 2.5.1.74 | g.207114.CDS.922 | -

Genes: g.207114.CDS.1988, g.207114.CDS.922, g.207114.CDS.903, g.207114.CDS.675, g.207114.CDS.2005